Porphyrin metabolism - Rickettsia bellii OSU 85-389
KEGG pathway rbo00860
Organism: Rickettsia bellii OSU 85-389 (Prokaryotes > Bacteria > Alphaproteobacteria > Rickettsia)
Derived from the reference map by orthology, which does not show that the pathway is active here.
Class: Metabolism > Metabolism of cofactors and vitamins

[Heme biosynthesis, plants and bacteria, glutamate => heme (module M00121, partly present)]
Step 1: L-Glutamate => L-Glutamyl-tRNA(Glu). tRNA(Glu) + L-Glutamate + ATP <=> L-Glutamyl-tRNA(Glu) + Diphosphate + AMP (R05578, EC 6.1.1.17). Catalysed by glutamyl-tRNA synthetase: gltX (A1I_04650), gltX (A1I_05405).
Step 2: L-Glutamyl-tRNA(Glu) => (S)-4-Amino-5-oxopentanoate. Reaction R04109. No gene is listed for this step.
Step 3: (S)-4-Amino-5-oxopentanoate => 5-Aminolevulinate. Reaction R02272. No gene is listed for this step.
Step 4: 5-Aminolevulinate => Porphobilinogen. 2 5-Aminolevulinate <=> Porphobilinogen + 2 H2O (R00036, EC 4.2.1.24). Catalysed by porphobilinogen synthase: A1I_04065.
Step 5: Porphobilinogen => Hydroxymethylbilane. 4 Porphobilinogen + H2O <=> Hydroxymethylbilane + 4 Ammonia (R00084, EC 2.5.1.61). Catalysed by hydroxymethylbilane synthase: hemC (A1I_06040).
Step 6: Hydroxymethylbilane => Uroporphyrinogen III. Reaction R03165. No gene is listed for this step.
Step 7: Uroporphyrinogen III => Coproporphyrinogen III. Uroporphyrinogen III <=> Coproporphyrinogen III + 4 CO2 (R03197, EC 4.1.1.37). Catalysed by uroporphyrinogen decarboxylase: hemE (A1I_07950).
Step 8: Coproporphyrinogen III => Protoporphyrinogen IX. Coproporphyrinogen III + Oxygen <=> Protoporphyrinogen IX + 2 CO2 + 2 H2O (R03220, EC 1.3.3.3). Catalysed by coproporphyrinogen III oxidase: A1I_07665.
Step 9: Protoporphyrinogen IX => Protoporphyrin. Protoporphyrinogen IX + 3 Acceptor <=> Protoporphyrin + 3 Reduced acceptor (R12605, EC 1.3.99.-). Catalysed by protoporphyrinogen IX oxidase: A1I_07940.
Step 10: Protoporphyrin => Heme. Protoporphyrin + Fe2+ <=> Heme + 2 H+ (R00310, EC 4.98.1.1). Catalysed by protoporphyrin/coproporphyrin ferrochelatase: hemH (A1I_07945).

[Further reactions]
Coproporphyrin III => Fe-coproporphyrin III. Fe-coproporphyrin III + 2 H+ <=> Coproporphyrin III + Fe2+ (R11329, EC 4.99.1.9). Catalysed by protoporphyrin/coproporphyrin ferrochelatase: hemH.
Glycine => 5-Aminolevulinate. Succinyl-CoA + Glycine <=> 5-Aminolevulinate + CoA + CO2 (R00830, EC 2.3.1.37). Catalysed by 5-aminolevulinate synthase: A1I_04395.
Uroporphyrinogen I => Coproporphyrinogen I. Uroporphyrinogen I <=> Coproporphyrinogen I + 4 CO2 (R04972, EC 4.1.1.37). Catalysed by uroporphyrinogen decarboxylase: hemE.
Heme => Heme O. Heme + H2O + trans,trans-Farnesyl diphosphate <=> Heme O + Diphosphate (R07411, EC 2.5.1.141). Catalysed by heme o synthase: A1I_02720.
Heme O => Heme A. Heme O + H2O + 2 Acceptor <=> Heme A + 2 Reduced acceptor (R07412, EC 1.17.99.9). Catalysed by heme a synthase: A1I_06525.
